Galactose metabolism in Lactobacillus acidophilus
Subsystem of Lactobacillus acidophilus La-14 (Tjmoutinho/Lactobacillus), a genome-scale metabolic model of Lactobacillus acidophilus. It holds 13 reactions and 12 genes.
The model file names no subsystems; reactions are grouped by the subsystem or pathway that their identifiers have in BiGG, VMH, KEGG or MetaCyc, so a group may be only a fragment of its pathway.

1. UTP:D-Tagatose 6-phosphate 1-phosphotransferase, EC 2.7.1.11
   UTP + D-Tagatose 6-phosphate <=> UDP + H+ + D-Tagatose 1,6-biphosphate  (cytosol)
   Genes: 1314884_._3_._peg_._1874 or 1314884_._3_._peg_._1875

2. CTP:D-Tagatose 6-phosphate 1-phosphotransferase, EC 2.7.1.11
   CTP + D-Tagatose 6-phosphate <=> H+ + CDP + D-Tagatose 1,6-biphosphate  (cytosol)
   Genes: 1314884_._3_._peg_._1874 or 1314884_._3_._peg_._1875

3. ATP:D-tagatose-6-phosphate 1-phosphotransferase, EC 2.7.1.11, 2.7.1.144, 2.7.1.56
   ATP + D-Tagatose 6-phosphate <=> ADP + H+ + D-Tagatose 1,6-biphosphate  (cytosol)
   Genes: 1314884_._3_._peg_._1712 or 1314884_._3_._peg_._917 or (1314884_._3_._peg_._1874 or 1314884_._3_._peg_._1875) or 1314884_._3_._peg_._1397

4. ITP:D-Tagatose 6-phosphate 1-phosphotransferase, EC 2.7.1.11
   ITP + D-Tagatose 6-phosphate <=> H+ + IDP + D-Tagatose 1,6-biphosphate  (cytosol)
   Genes: 1314884_._3_._peg_._1874 or 1314884_._3_._peg_._1875

5. UDPglucose 4-epimerase, EC 5.1.3.2
   UDP-glucose <=> UDP-galactose  (cytosol)
   Genes: 1314884_._3_._peg_._1406

6. UDP-D-galactopyranose furanomutase, EC 5.4.99.9
   UDP-galactose <=> UDP-D-galacto-1,4-furanose  (cytosol)
   Genes: 1314884_._3_._peg_._1665 or 1314884_._3_._peg_._1666

7. UTP:alpha-D-galactose-1-phosphate uridylyltransferase, EC 2.7.7.10
   UTP + D-Galactose 1-phosphate <=> PPi + UDP-galactose  (cytosol)
   Genes: 1314884_._3_._peg_._1396 or 1314884_._3_._peg_._1773

8. a-galactosidase (stachyose), EC 3.2.1.22
   H2O + Stachyose => Galactose + Melitose  (cytosol)
   Genes: 1314884_._3_._peg_._1380

9. melibiose galactohydrolase, EC 3.2.1.22
   H2O + Melibiose <=> D-Glucose + Galactose  (cytosol)
   Genes: 1314884_._3_._peg_._1380

10. ATP:D-galactose 1-phosphotransferase, EC 2.7.1.6
   ATP + Galactose <=> ADP + H+ + D-Galactose 1-phosphate  (cytosol)
   Genes: 1314884_._3_._peg_._1397

11. Raffinose galactohydrolase, EC 3.2.1.22
   H2O + Melitose => Sucrose + Galactose  (cytosol)
   Genes: 1314884_._3_._peg_._1380

12. sucrose glucohydrolase, EC 3.2.1.10, 3.2.1.20, 3.2.1.48
   H2O + Sucrose => D-Glucose + D-Fructose  (cytosol)
   Genes: 1314884_._3_._peg_._1800

13. rxn03838, EC 3.2.1.22
   H2O + Manninotriose => Galactose + Melibiose  (cytosol)
   Genes: 1314884_._3_._peg_._1380

Genes: 1314884_._3_._peg_._1874, 1314884_._3_._peg_._1875, 1314884_._3_._peg_._1712, 1314884_._3_._peg_._917, 1314884_._3_._peg_._1397, 1314884_._3_._peg_._1406, 1314884_._3_._peg_._1800, 1314884_._3_._peg_._1665, 1314884_._3_._peg_._1666, 1314884_._3_._peg_._1380, 1314884_._3_._peg_._1396, 1314884_._3_._peg_._1773